One subsystem of Lactobacillus rhamnosus strain Lrh25 (Tjmoutinho/Lactobacillus), a genome-scale metabolic model of Lacticaseibacillus rhamnosus: 7 reactions and 7 genes.
The model file names no subsystems; reactions are grouped by the subsystem or pathway that their identifiers have in BiGG, VMH, KEGG or MetaCyc, so a group may be only a fragment of its pathway.

1. L-Tyrosine:2-oxoglutarate aminotransferase, EC 2.6.1.1, 2.6.1.5, 2.6.1.57
   2-Oxoglutarate + L-Tyrosine <-> L-Glutamate + p-hydroxyphenylpyruvate  (cytosol)
   Genes: (47715_._160_._peg_._1727 or 47715_._160_._peg_._2430) or (47715_._160_._peg_._2773 or 47715_._160_._peg_._969) or (47715_._160_._peg_._2314 or 47715_._160_._peg_._3085 or 47715_._160_._peg_._3086)

2. S-adenosyl-L-methionine:3-(all-trans-octaprenyl)benzene-1,2-diol 2-O-methyltransferase, EC 2.1.1.222
   S-Adenosyl-L-methionine + 2-Octaprenyl-6-hydroxyphenol -> S-Adenosyl-homocysteine + H+ + 2-Octaprenyl-6-methoxyphenol  (cytosol)

3. all-trans-octaprenyl-diphosphate:4-hydroxybenzoate 3-octaprenyltransferase, EC 2.5.1.-, 2.5.1.39
   4-Hydroxybenzoate + Farnesylfarnesylgeraniol -> PPi + H+ + 3-Octaprenyl-4-hydroxybenzoate  (cytosol)

4. 3-octaprenyl-4-hydroxybenzoate carboxy-lyase, EC 4.1.1.-
   H+ + 3-Octaprenyl-4-hydroxybenzoate -> CO2 + 2-Octaprenylphenol  (cytosol)

5. rxn03397_c, EC 2.1.1.201
   S-Adenosyl-L-methionine + 2-Octaprenyl-6-methoxy-1,4-benzoquinone -> S-Adenosyl-homocysteine + H+ + 2-Octaprenyl-3-methyl-6-methoxy-1,4-benzoquinone  (cytosol)

6. 2-Octaprenyl-3-methyl-6-methoxy-1,4-benzoquinone ,NADPH2:oxygen oxidoreductase, EC 1.14.13.-
   NADPH + O2 + H+ + 2-Octaprenyl-3-methyl-6-methoxy-1,4-benzoquinone -> H2O + NADP + 2-Octaprenyl-3-methyl-5-hydroxy-6-methoxy-1,4-benzoquinone  (cytosol)

7. 3-demethylubiquinone-9 3-o-methyltransferase, EC 2.1.1.64
   S-Adenosyl-L-methionine + 2-Octaprenyl-3-methyl-5-hydroxy-6-methoxy-1,4-benzoquinone -> S-Adenosyl-homocysteine + H+ + Ubiquinone-8  (cytosol)

Subsystem: Ubiquinone and other terpenoid-quinone biosynthesis